AGORA2 Staphylococcus aureus subsp aureus LCT SA112: Ubiquinone and other terpenoid-quinone biosynthesis
Organism: Staphylococcus aureus subsp aureus LCT SA112
24 reactions and 11 genes.

reaction | equation | compartment | EC | gene rule | PMID
HBZOPT: Hydroxybenzoate octaprenyltransferase | 4-hydroxybenzoate + all-trans-Octaprenyl diphosphate -> 3-Octaprenyl-4-hydroxybenzoate + Diphosphate | cytosol | 2.5.1.39 | - | -
OPHBDC: Octaprenyl-hydroxybenzoate decarboxylase | 3-Octaprenyl-4-hydroxybenzoate + proton -> 2-Octaprenylphenol + Carbon dioxide | cytosol | 4.1.1.- | - | -
OPHHX3: 2-Octaprenylphenol hydroxylase (anaerobic) | 2-Octaprenylphenol + 2 ATP + 3 Water + Nicotinamide adenine dinucleotide -> 2-Octaprenyl-6-hydroxyphenol + 2 ADP + 3 proton + Nicotinamide adenine dinucleotide - reduced + 2 hydrogenphosphate | cytosol | - | - | -
OHPHM: 2-octaprenyl-6-hydroxyphenol methylase | 2-Octaprenyl-6-hydroxyphenol + S-Adenosyl-L-methionine -> 2-Octaprenyl-6-methoxyphenol + S-Adenosyl-L-homocysteine + proton | cytosol | 2.1.1.222, 2.1.1.64 | - | -
OMPHHX3: 2-octaprenyl-6-methoxyphenol hydroxylase (anaerobic) | 2-Octaprenyl-6-methoxyphenol + 2 ATP + 3 Water + Nicotinamide adenine dinucleotide -> 2-Octaprenyl-6-methoxy-1,4-benzoquinol + 2 ADP + 3 proton + Nicotinamide adenine dinucleotide - reduced + 2 hydrogenphosphate | cytosol | 1.14.13.- | - | -
OMBZLM: 2-Octaprenyl-6-methoxy-benzoquinol methylase | 2-Octaprenyl-6-methoxy-1,4-benzoquinol + S-Adenosyl-L-methionine -> 2-Octaprenyl-3-methyl-6-methoxy- 1,4-benzoquinol + S-Adenosyl-L-homocysteine + proton | cytosol | 2.1.1.201 | - | -
OMMBLHX3: 2-Octaprenyl-3-methyl-6-methoxy-1,4-benzoquinol hydroxylase (anaerobic) | 2-Octaprenyl-3-methyl-6-methoxy- 1,4-benzoquinol + 2 ATP + 3 Water + Nicotinamide adenine dinucleotide -> 2-Octaprenyl-3-methyl-5-hydroxy-6-methoxy-1,4-benzoquinol + 2 ADP + 3 proton + Nicotinamide adenine dinucleotide - reduced + 2 hydrogenphosphate | cytosol | 1.14.13.- | - | -
DMQMT: 3-Dimethylubiquinonol 3-methyltransferase | 2-Octaprenyl-3-methyl-5-hydroxy-6-methoxy-1,4-benzoquinol + S-Adenosyl-L-methionine -> S-Adenosyl-L-homocysteine + proton + Ubiquinol-8 | cytosol | 2.1.1.64 | - | -
AMMQT72: S-adenosylmethione,2-demthylmenaquinone methyltransferase (menaquinone 7) | S-Adenosyl-L-homocysteine + Menaquinol 7 + Nicotinamide adenine dinucleotide phosphate -> 2-Demethylmenaquinone 7 + S-Adenosyl-L-methionine + Nicotinamide adenine dinucleotide phosphate - reduced | cytosol | - | - | -
DHNAOT7: 1,4-dihydroxy-2-naphthoate polyprenyltransferase | 2-Demethylmenaquinone 7 + Carbon dioxide + Nicotinamide adenine dinucleotide - reduced + Diphosphate -> 1,4-Dihydroxy-2-naphthoate + all-trans-Heptaprenyl diphosphate + Nicotinamide adenine dinucleotide | cytosol | 2.5.1.74 | - | -
DHNAOT: 1,4-dihydroxy-2-naphthoate octaprenyltransferase | 1,4-Dihydroxy-2-naphthoate + all-trans-Octaprenyl diphosphate -> 2-Demethylmenaquinone 8 + Carbon dioxide + proton + Diphosphate | cytosol | - | 1163749.3.446.peg | -
AMMQT8r: S-adenosylmethione:2-demthylmenaquinone methyltransferase (menaquinone 8) | 2-Demethylmenaquinone 8 + S-Adenosyl-L-methionine <-> S-Adenosyl-L-homocysteine + proton + Menaquinone 8 | cytosol | - | 1163749.3.885.peg or 1163749.3.2310.peg | -
DHNAOT4: 1,4-dihydroxy-2-naphthoate octaprenyltransferase | 1,4-Dihydroxy-2-naphthoate + proton + all-trans-Octaprenyl diphosphate -> 2-Demethylmenaquinol 8 + Carbon dioxide + Diphosphate | cytosol | 2.5.1.74 | - | -
AMMQLT8: S-adenosylmethione:2-demthylmenaquinole methyltransferase (menaquinone 8) | 2-Demethylmenaquinol 8 + S-Adenosyl-L-methionine -> S-Adenosyl-L-homocysteine + proton + Menaquinol 8 | cytosol | 2.1.1.163 | - | -
2S6HCC: 2 succinyl 6 hydroxy 2 4 cyclohexadiene 1 carboxylate synthase | 2-Oxoglutarate + proton + Isochorismate <-> 2-Succinyl-6-hydroxy-2,4-cyclohexadiene-1-carboxylate + Carbon dioxide + Pyruvate | cytosol | 4.2.99.20, 2.2.1.9 | - | -
SUCBZS: O-succinylbenzoate-CoA synthase | 2-Succinyl-6-hydroxy-2,4-cyclohexadiene-1-carboxylate -> Water + o-Succinylbenzoate | cytosol | 4.2.1.- | 1163749.3.1257.peg | -
SUCBZL: o-succinylbenzoate-CoA ligase | ATP + Coenzyme A + o-Succinylbenzoate -> AMP + Diphosphate + O-Succinylbenzoyl-CoA | cytosol | 6.2.1.26 | 1163749.3.1258.peg | -
DHNAS: 1,4-dihydroxy-2-naphthoyl-CoA synthase | proton + O-Succinylbenzoyl-CoA -> 1,4-Dihydroxy-2-naphthoyl-CoA + Water | cytosol | - | UY5_RS0102495 | -
NCOAH: 1,4-dihydroxy-2-naphthoyl-CoA hydrolase | 1,4-Dihydroxy-2-naphthoyl-CoA + Water -> Coenzyme A + 1,4-Dihydroxy-2-naphthoate + proton | cytosol | - | 1163749.3.329.peg | -
NPHS: naphthoate synthase | O-Succinylbenzoyl-CoA -> Coenzyme A + 1,4-Dihydroxy-2-naphthoate | cytosol | 4.1.3.36 | 1163749.3.450.peg | -
4HPL: 4-hydroxybenzoate:pyruvate ligase, reversible | 4-hydroxybenzoate + Pyruvate <-> chorismate | cytosol | - | - | -
ICHORS: isochorismate synthase | chorismate <-> Isochorismate | cytosol | 5.4.99.6 | 1163749.3.447.peg | -
SEPHCHS: 2-succinyl-5-enolpyruvyl-6-hydroxy-3-cyclohexene-1-carboxylic-acid synthase | 2-Oxoglutarate + proton + Isochorismate -> 2-Succinyl-5-enolpyruvyl-6-hydroxy-3-cyclohexene-1-carboxylate + Carbon dioxide | cytosol | 2.2.1.9 | 1163749.3.448.peg | -
SHCHCS3: 2-succinyl-6-hydroxy-2,4-cyclohexadiene-1-carboxylate synthase | 2-Succinyl-5-enolpyruvyl-6-hydroxy-3-cyclohexene-1-carboxylate -> 2-Succinyl-6-hydroxy-2,4-cyclohexadiene-1-carboxylate + Pyruvate | cytosol | 4.2.99.20 | 1163749.3.449.peg | -

Genes: 1163749.3.885.peg, 1163749.3.2310.peg, 1163749.3.446.peg, UY5_RS0102495, 1163749.3.447.peg, 1163749.3.329.peg, 1163749.3.450.peg, 1163749.3.448.peg, 1163749.3.449.peg, 1163749.3.1258.peg, 1163749.3.1257.peg